Nucleotide Salvage Pathway in an organism or community that the file does not name
Subsystem of 152 (SBRG/bigg_models), a genome-scale metabolic model of an organism or community that the file does not name. It holds 141 reactions and 78 genes.

reaction | equation | compartment | EC | gene rule | PMID
2',3'-cyclic-nucleotide phosphodiesterase (UMP) (periplasm) | 2',3'-Cyclic UMP + H2O => H+ + 3'-UMP | periplasm | 3.1.4.16 | EKO11_4095 | -
3'-nucleotidase (UMP) (periplasm) | H2O + 3'-UMP => Uridine + Phosphate | periplasm | 3.1.3.6 | EKO11_4095 | -
2',3'-cyclic-nucleotide phosphodiesterase (CMP) (periplasm) | 2',3'-Cyclic CMP + H2O => 3'-cmp + H+ | periplasm | 3.1.4.16 | EKO11_4095 | -
3'-nucleotidase (CMP) (periplasm) | H2O + 3'-cmp => Cytidine + Phosphate | periplasm | 3.1.3.6 | EKO11_4095 | -
2',3'-cyclic-nucleotide phosphodiesterase (AMP) (periplasm) | H2O + 2',3'-Cyclic AMP => H+ + 3'-AMP | periplasm | 3.1.4.16 | EKO11_4095 | -
3'-nucleotidase (AMP) (periplasm) | 3'-AMP + H2O => Phosphate + Adenosine | periplasm | 3.1.3.6 | EKO11_4095 | -
2',3'-cyclic-nucleotide phosphodiesterase (GMP) (periplasm) | H2O + 2',3'-Cyclic GMP => H+ + 3'-GMP | periplasm | 3.1.4.16 | EKO11_4095 | -
3'-nucleotidase (GMP) (periplasm) | 3'-GMP + H2O => Guanosine + Phosphate | periplasm | 3.1.3.6 | EKO11_4095 | -
Adenylate kinase | ATP + AMP <=> 2 ADP | cytosol | 2.7.4.3 | EKO11_3373 | -
Adentylate kinase (GTP) | AMP + GTP <=> ADP + GDP | cytosol | 2.7.4.10, 2.7.4.4 | EKO11_3373 | -
Adenylate cyclase | ATP => Diphosphate + cAMP | cytosol | 4.6.1.1 | EKO11_4553 | -
3',5'-cyclic-nucleotide phosphodiesterase | H2O + cAMP => H+ + AMP | cytosol | 3.1.4.17, 3.1.4.53 | EKO11_2331 | -
ADPribose diphosphatase | H2O + ADPribose => 2 H+ + alpha-D-Ribose 5-phosphate + AMP | cytosol | 3.6.1.13 | EKO11_0348 or EKO11_0684 | -
AMP nucleosidase | AMP + H2O => Adenine + alpha-D-Ribose 5-phosphate | cytosol | 3.2.2.4 | EKO11_1796 | -
Adenine deaminase | H2O + Adenine + H+ => Ammonium + Hypoxanthine | cytosol | 3.5.4.2 | EKO11_0038 | -
Hypoxanthine dehydrogenase | H2O + NAD+ + Hypoxanthine => H+ + Xanthine + NADH | cytosol | 1.17.1.4 | EKO11_0865 and EKO11_0864 and EKO11_0863 | -
Xanthine dehydrogenase | H2O + NAD+ + Xanthine => NADH + Urate + H+ | cytosol | 1.17.1.4 | EKO11_0865 and EKO11_0864 and EKO11_0863 | -
Xanthine phosphoribosyltransferase | Xanthine + 5-Phospho-alpha-D-ribose 1-diphosphate => Diphosphate + Xanthosine 5'-phosphate | cytosol | 2.4.2.22, 2.4.2.8 | EKO11_3569 | -
5'-nucleotidase (XMP) | Xanthosine 5'-phosphate + H2O => Phosphate + Xanthosine | cytosol | 3.1.3.5 | EKO11_1025 | -
Xanthosine hydrolase | Xanthosine + H2O => D-Ribose + Xanthine | cytosol | 3.2.2.1 | EKO11_3883 | -
Purine-nucleoside phosphorylase (Xanthosine) | Phosphate + Xanthosine <=> alpha-D-Ribose 1-phosphate + Xanthine | cytosol | 2.4.2.-, 2.4.2.1 | xapA | -
Purine-nucleoside phosphorylase (Adenosine) | Phosphate + Adenosine <=> Adenine + alpha-D-Ribose 1-phosphate | cytosol | 2.4.2.1 | EKO11_3930 | -
Adenine phosphoribosyltransferase | Adenine + 5-Phospho-alpha-D-ribose 1-diphosphate => Diphosphate + AMP | cytosol | 2.4.2.7, 2.4.2.8 | EKO11_3378 | -
Purine-nucleoside phosphorylase (Deoxyadenosine) | Phosphate + Deoxyadenosine <=> Adenine + 2-Deoxy-D-ribose 1-phosphate | cytosol | 2.4.2.1 | EKO11_3930 | -
Deoxyuridine phosphorylase | Phosphate + Deoxyuridine <=> Uracil + 2-Deoxy-D-ribose 1-phosphate | cytosol | 2.4.2.1, 2.4.2.2, 2.4.2.3 | EKO11_3932 or EKO11_3930 | -
Purine-nucleoside phosphorylase (Deoxyguanosine) | Deoxyguanosine + Phosphate <=> 2-Deoxy-D-ribose 1-phosphate + Guanine | cytosol | 2.4.2.1, 2.4.2.4 | EKO11_3930 | -
Purine-nucleoside phosphorylase (Deoxyinosine) | Phosphate + Deoxyinosine <=> 2-Deoxy-D-ribose 1-phosphate + Hypoxanthine | cytosol | 2.4.2.1, 2.4.2.4 | EKO11_3930 | -
Thymidine phosphorylase | Thymidine + Phosphate <=> 2-Deoxy-D-ribose 1-phosphate + Thymine | cytosol | 2.4.2.2, 2.4.2.4 | EKO11_3932 | -
Hypoxanthine phosphoribosyltransferase (Hypoxanthine) | 5-Phospho-alpha-D-ribose 1-diphosphate + Hypoxanthine => Diphosphate + IMP | cytosol | 2.4.2.8 | EKO11_3569 or EKO11_3791 | -
5'-nucleotidase (IMP) | IMP + H2O => Inosine + Phosphate | cytosol | 3.1.3.5, 3.1.3.99 | EKO11_1025 | -
Inosine hydrolase | Inosine + H2O => Hypoxanthine + D-Ribose | cytosol | 3.2.2.1, 3.2.2.2, 3.2.2.8 | EKO11_3883 | -
Purine-nucleoside phosphorylase (Inosine) | Inosine + Phosphate <=> Hypoxanthine + alpha-D-Ribose 1-phosphate | cytosol | 2.4.2.1, 2.4.2.15 | EKO11_3930 | -
Purine-nucleoside phosphorylase (Guanosine) | Phosphate + Guanosine <=> Guanine + alpha-D-Ribose 1-phosphate | cytosol | 2.4.2.1, 2.4.2.15 | EKO11_3930 | -
Guanine deaminase | H+ + H2O + Guanine => Ammonium + Xanthine | cytosol | 3.5.4.3 | EKO11_0848 | -
Guanine phosphoribosyltransferase | Guanine + 5-Phospho-alpha-D-ribose 1-diphosphate => Diphosphate + GMP | cytosol | 2.4.2.22, 2.4.2.7, 2.4.2.8 | EKO11_3569 or EKO11_3791 | -
Guanylate kinase (GMP:ATP) | GMP + ATP <=> GDP + ADP | cytosol | 2.7.4.8 | EKO11_0075 | -
5'-nucleotidase (GMP) | GMP + H2O => Guanosine + Phosphate | cytosol | 3.1.3.5 | EKO11_1025 | -
Guanosine kinase | Guanosine + ATP => H+ + ADP + GMP | cytosol | 2.7.1.73 | EKO11_3370 | -
Pyrimidine-nucleoside phosphorylase (uracil) | Uridine + Phosphate <=> alpha-D-Ribose 1-phosphate + Uracil | cytosol | 2.4.2.2, 2.4.2.3 | EKO11_4526 | -
Dihydrouracil dehydrogenase (NAD) | 5,6-dihydrouracil + NAD+ <=> NADH + H+ + Uracil | cytosol | 1.3.1.1 | EKO11_1607 and EKO11_1608 | -
Pyrimidine oxygenase | Uracil + H+ + O2 + NADH => Ureidoacrylate peracid + NAD+ | cytosol | - | EKO11_2818 and EKO11_2823 | -
Peroxyureidoacrylate hydrolase | Ureidoacrylate peracid + H2O => H+ + Peroxyaminoacrylate + Carbamate | cytosol | 3.5.1.110 | EKO11_2819 | -
Carbamate deaminase | 2 H+ + Carbamate => Ammonium + CO2 | cytosol | 3.5.1.110, 4.2.1.104 | none (spontaneous) | -
Peroxyaminoacrylate reductase | NADH + Peroxyaminoacrylate => H2O + 3-Aminoacrylate + NAD+ | cytosol | - | EKO11_2820 | -
3-aminoacrylate hydrolase | 3-Aminoacrylate + H+ + H2O => Malonate semialdehyde + Ammonium | cytosol | 3.5.1.- | EKO11_2821 | -
Malonic semialdehyde reductase | NADPH + Malonate semialdehyde + H+ => NADP+ + 3-Hydroxypropanoate | cytosol | 1.1.1.-, 1.1.1.298 | EKO11_2822 or EKO11_2270 | -
Uracil phosphoribosyltransferase | 5-Phospho-alpha-D-ribose 1-diphosphate + Uracil => UMP + Diphosphate | cytosol | 2.4.2.9 | EKO11_1236 | -
5'-nucleotidase (UMP) | H2O + UMP => Uridine + Phosphate | cytosol | 3.1.3.5 | EKO11_1025 or EKO11_3941 | -
Uridine kinase (GTP:Uridine) | GTP + Uridine => GDP + H+ + UMP | cytosol | 2.7.1.48 | EKO11_1727 | -
UMP kinase | ATP + UMP <=> ADP + UDP | cytosol | 2.7.4.14, 2.7.4.22, 2.7.4.4 | EKO11_2920 or EKO11_3747 | -
Insosine kinase | Inosine + ATP => IMP + H+ + ADP | cytosol | 2.7.1.73 | EKO11_3370 | -
Ap4A synthetase | 2 ATP + H+ => P1,P4-Bis(5'-adenosyl) tetraphosphate + Diphosphate | cytosol | 2.7.7 | EKO11_0841 | -
Ap4A hydrolase | P1,P4-Bis(5'-adenosyl) tetraphosphate + H2O => 2 ADP + 2 H+ | cytosol | 3.6.1.41 | EKO11_3863 | -
Ap5A hydrolase | H2O + P1,P5-Bis(5'-adenosyl) pentaphosphate => ADP + 2 H+ + ATP | cytosol | 3.6.1.61 | EKO11_3863 | -
ATP amine hydrolysis (spontaneous) | H+ + H2O + ATP => ITP + Ammonium | cytosol | 3.5.4.17, 3.5.4.18 | none (spontaneous) | -
Adentylate kinase (ITP) | AMP + ITP <=> ADP + IDP | cytosol | - | EKO11_3373 | -
Nucleoside-triphosphatase (ITP) | ITP + H2O => IDP + H+ + Phosphate | cytosol | 3.6.1, 3.6.1.5 | EKO11_4148 or EKO11_3919 | -
Nucleoside triphosphate pyrophosphorylase (itp) | ITP + H2O => Diphosphate + IMP + H+ | cytosol | 3.6.1.-, 3.6.1.8, 3.6.1.9 | EKO11_0774 | -
CMP nucleosidase | CMP + H2O => alpha-D-Ribose 5-phosphate + Cytosine | cytosol | 3.2.2.10 | - | -
Cytosine deaminase | H+ + Cytosine + H2O => Ammonium + Uracil | cytosol | 3.5.4.1 | EKO11_3505 | -
Cytidylate kinase (CMP) | CMP + ATP <=> CDP + ADP | cytosol | 2.7.4.14, 2.7.4.25 | EKO11_2920 | -
Nucleoside-diphosphate kinase (ATP:CDP) | ATP + CDP <=> ADP + CTP | cytosol | 2.7.4.6 | EKO11_1215 or EKO11_3373 | -
Nucleoside-triphosphatase (CTP) | CTP + H2O => Phosphate + H+ + CDP | cytosol | 3.6.1.15, 3.6.1.5 | EKO11_4148 | -
Ribonucleoside-diphosphate reductase (CDP) | Reduced thioredoxin + CDP => Oxidized thioredoxin + H2O + dCDP | cytosol | 1.17.4.1 | ((EKO11_1527 and EKO11_1526) and EKO11_4576) or ((EKO11_1527 and EKO11_1526) and EKO11_1151) | -
Cytidylate kinase (dCMP) | ATP + dCMP <=> ADP + dCDP | cytosol | 2.7.4.13, 2.7.4.14, 2.7.4.25 | EKO11_2920 | -
Nucleoside-diphosphate kinase (ATP:dCDP) | ATP + dCDP <=> ADP + dCTP | cytosol | 2.7.4.6 | EKO11_3373 or EKO11_1215 | -
DCTP deaminase | H+ + H2O + dCTP => dUTP + Ammonium | cytosol | 3.5.4.13 | EKO11_1728 | -
DUTP diphosphatase | dUTP + H2O => Diphosphate + H+ + dUMP | cytosol | 3.6.1.-, 3.6.1.23, 3.6.1.9 | EKO11_0083 or EKO11_1513 | -
5'-nucleotidase (dUMP) | dUMP + H2O => Phosphate + Deoxyuridine | cytosol | 3.1.3.5, 3.1.3.89 | EKO11_1474 or EKO11_1025 or EKO11_3941 | -
Deoxyuridine kinase (ATP:Deoxyuridine) | Deoxyuridine + ATP => ADP + H+ + dUMP | cytosol | 2.7.1.145, 2.7.1.21 | EKO11_2614 | -
Thymidylate synthase | dUMP + 5,10-Methylenetetrahydrofolate => 7,8-Dihydrofolate + dTMP | cytosol | 2.1.1.45 | EKO11_0914 | -
DTMP kinase | dTMP + ATP <=> dTDP + ADP | cytosol | 2.7.4.12, 2.7.4.13, 2.7.4.9 | EKO11_2736 | -
Nucleoside-diphosphate kinase (ATP:dTDP) | ATP + dTDP <=> ADP + dTTP | cytosol | 2.7.4.6 | EKO11_3373 or EKO11_1215 | -
Nucleoside triphosphate pyrophosphorylase (dttp) | H2O + dTTP => Diphosphate + dTMP + H+ | cytosol | 3.6.1.19, 3.6.1.9 | EKO11_0987 or EKO11_1513 | -
5'-nucleotidase (dTMP) | H2O + dTMP => Phosphate + Thymidine | cytosol | 3.1.3.35, 3.1.3.5, 3.1.3.89 | EKO11_1474 or EKO11_1025 or EKO11_3941 | -
Thymidine kinase (ATP:thymidine) | ATP + Thymidine => dTMP + H+ + ADP | cytosol | 2.7.1.145, 2.7.1.21 | EKO11_2614 | -
Uridylate kinase (dUMP) | ATP + dUMP <=> dUDP + ADP | cytosol | 2.7.4.13, 2.7.4.4, 2.7.4.9 | EKO11_3747 | -
Nucleoside-diphosphate kinase (ATP:dUDP) | ATP + dUDP <=> ADP + dUTP | cytosol | 2.7.4.6 | EKO11_1215 or EKO11_3373 | -
Nucleoside triphosphate pyrophosphorylase (dctp) | H2O + dCTP => dCMP + Diphosphate + H+ | cytosol | 3.6.1.12, 3.6.1.65, 3.6.1.9 | EKO11_0987 or EKO11_1513 or EKO11_2016 | -
5'-nucleotidase (dCMP) | H2O + dCMP => Phosphate + Deoxycytidine | cytosol | 3.1.3.5, 3.1.3.89 | EKO11_1025 or EKO11_1474 | -
Deoxycytidine deaminase | H2O + H+ + Deoxycytidine => Deoxyuridine + Ammonium | cytosol | 3.5.4.5 | EKO11_1612 | -
Ribonucleoside-diphosphate reductase (CDP) (glutaredoxin) | CDP + glutaredoxin (reduced) => dCDP + glutaredoxin (oxidized) + H2O | cytosol | - | (EKO11_2987 and (EKO11_1096 and EKO11_1095)) or (EKO11_0110 and (EKO11_1096 and EKO11_1095)) or (EKO11_2120 and (EKO11_1096 and EKO11_1095)) or (EKO11_2769 and (EKO11_1096 and EKO11_1095)) | -
Nucleoside triphosphate pyrophosphorylase (ctp) | H2O + CTP => Diphosphate + CMP + H+ | cytosol | 3.6.1.65, 3.6.1.8, 3.6.1.9 | EKO11_2016 or EKO11_0987 | -
Ribonucleoside-triphosphate reductase (CTP) (flavodoxin) | CTP + 2 Flavodoxin reduced + 2 H+ => H2O + dCTP + 2 flavodoxin semi oxidized | cytosol | - | (EKO11_3193 and EKO11_4391 and EKO11_4073 and EKO11_4074) or (EKO11_0836 and EKO11_4391 and EKO11_4073 and EKO11_4074) or (EKO11_3193 and EKO11_4073) or (EKO11_0836 and EKO11_4073) | -
Gp4G hydrolase | H2O + P1,P4-Bis(5'-guanosyl) tetraphosphate => 2 GDP + 2 H+ | cytosol | - | EKO11_3863 | -
GTP amine hydrolysis (spontaneous) | GTP + H2O + H+ => XTP + Ammonium | cytosol | - | none (spontaneous) | -
Nucleoside-triphosphatase (XTP) | XTP + H2O => Phosphate + H+ + XDP | cytosol | 3.6.1 | EKO11_3919 | -
Nucleoside triphosphate pyrophosphorylase (xtp) | XTP + H2O => Xanthosine 5'-phosphate + Diphosphate + H+ | cytosol | 3.6.1.-, 3.6.1.66 | EKO11_0774 | -
Guanylate cyclase | GTP => 3',5'-Cyclic GMP + Diphosphate | cytosol | 4.6.1.1, 4.6.1.2 | - | -
3',5'-cyclic-nucleotide phosphodiesterase | H2O + 3',5'-Cyclic GMP => H+ + GMP | cytosol | 3.1.4.17, 3.1.4.35 | EKO11_2331 | -
Nucleoside-diphosphate kinase (ATP:GDP) | ATP + GDP <=> ADP + GTP | cytosol | 2.7.4.6 | EKO11_3373 or EKO11_1215 | -
Nucleoside-diphosphate kinase (ATP:UDP) | ATP + UDP <=> ADP + UTP | cytosol | 2.7.4.6 | EKO11_3373 or EKO11_1215 | -
Nucleoside triphosphate pyrophosphorylase (utp) | UTP + H2O => H+ + UMP + Diphosphate | cytosol | 3.6.1.8, 3.6.1.9 | EKO11_0987 | -
Ribonucleoside-triphosphate reductase (UTP) (flavodoxin) | 2 H+ + 2 Flavodoxin reduced + UTP => dUTP + H2O + 2 flavodoxin semi oxidized | cytosol | - | (EKO11_3193 and EKO11_4391 and EKO11_4073 and EKO11_4074) or (EKO11_0836 and EKO11_4391 and EKO11_4073 and EKO11_4074) or (EKO11_3193 and EKO11_4073) or (EKO11_0836 and EKO11_4073) | -
Nicotinate-nucleotide adenylyltransferase | Nicotinate D-ribonucleotide + H+ + ATP <=> Diphosphate + Deamino-NAD+ | cytosol | 2.7.7.1, 2.7.7.18 | EKO11_3227 | -
5'-nucleotidase (XMP) | Xanthosine 5'-phosphate + H2O => Xanthosine + Phosphate | periplasm | 3.1.3.5 | EKO11_3367 or EKO11_4265 | -
5'-nucleotidase (IMP) | H2O + IMP => Inosine + Phosphate | periplasm | 3.1.3.5, 3.1.3.99 | EKO11_3367 or EKO11_4265 | -
5'-nucleotidase (dIMP) (periplasm) | H2O + dIMP => Deoxyinosine + Phosphate | periplasm | - | EKO11_3367 or EKO11_4265 | -
5'-nucleotidase (dUMP) | H2O + dUMP => Phosphate + Deoxyuridine | periplasm | 3.1.3.5, 3.1.3.89 | EKO11_3367 or EKO11_4265 | -
5'-nucleotidase (UMP) | UMP + H2O => Uridine + Phosphate | periplasm | 3.1.3.5 | EKO11_3367 or EKO11_4265 | -
5'-nucleotidase (dCMP) | H2O + dCMP => Deoxycytidine + Phosphate | periplasm | 3.1.3.5, 3.1.3.89 | EKO11_3367 or EKO11_4265 | -
5'-nucleotidase (CMP) | CMP + H2O => Phosphate + Cytidine | cytosol | 3.1.3.5, 3.1.3.91 | EKO11_1025 | -
Cytidine deaminase | H2O + H+ + Cytidine => Uridine + Ammonium | cytosol | 3.5.4.5 | EKO11_1612 | -
Cytidine kinase (GTP) | GTP + Cytidine => GDP + CMP + H+ | cytosol | 2.7.1.213, 2.7.1.48 | EKO11_1727 | -
5'-nucleotidase (CMP) | H2O + CMP => Cytidine + Phosphate | periplasm | 3.1.3.5, 3.1.3.91 | EKO11_3367 or EKO11_4265 | -
5'-nucleotidase (dTMP) | dTMP + H2O => Thymidine + Phosphate | periplasm | 3.1.3.35, 3.1.3.5, 3.1.3.89 | EKO11_3367 or EKO11_4265 | -
5'-nucleotidase (dAMP) | H2O + dAMP => Phosphate + Deoxyadenosine | periplasm | 3.1.3.5, 3.1.3.89 | EKO11_3367 or EKO11_4265 | -
5'-nucleotidase (AMP) | AMP + H2O => Phosphate + Adenosine | cytosol | 3.1.3.5 | EKO11_1025 | -
Adenosine deaminase | H2O + H+ + Adenosine => Inosine + Ammonium | cytosol | 3.5.4.4 | EKO11_2153 | -
Adenosine kinase | Adenosine + ATP => AMP + H+ + ADP | cytosol | 2.7.1.20, 2.7.1.74 | EKO11_3373 | -
5'-nucleotidase (AMP) | H2O + AMP => Adenosine + Phosphate | periplasm | 3.1.3.5 | EKO11_3367 or EKO11_4265 | -
5'-nucleotidase (dGMP) | dGMP + H2O => Deoxyguanosine + Phosphate | periplasm | 3.1.3.5, 3.1.3.89 | EKO11_3367 or EKO11_4265 | -
5'-nucleotidase (GMP) | GMP + H2O => Guanosine + Phosphate | periplasm | 3.1.3.5 | EKO11_3367 or EKO11_4265 | -
Nucleoside-triphosphatase (ATP) | H2O + ATP => ADP + H+ + Phosphate | cytosol | 3.6.1.15, 3.6.1.3, 3.6.1.5 | EKO11_3216 or EKO11_4148 | -
Nucleoside-triphosphatase (GTP) | GTP + H2O => H+ + GDP + Phosphate | cytosol | 3.6.1.15, 3.6.1.5, 3.6.5.1 | EKO11_4148 | -
Nucleoside-triphosphatase (GTP) (periplasm) | H2O + GTP => H+ + GDP + Phosphate | periplasm | 3.6.1.15, 3.6.1.5, 3.6.5.1 | EKO11_2850 | -
Nucleoside triphosphate pyrophosphorylase (gtp) | GTP + H2O => Diphosphate + H+ + GMP | cytosol | 3.6.1.-, 3.6.1.8, 3.6.1.9 | EKO11_3815 or EKO11_0987 | -
Nucleoside triphosphate pyrophosphorylase (atp) | H2O + ATP => Diphosphate + AMP + H+ | cytosol | 3.6.1.8, 3.6.1.9 | EKO11_0987 | -
Nucleoside triphosphate tripolyhydrolase | GTP + H2O => Guanosine + Inorganic triphosphate | cytosol | - | EKO11_3756 | -
Ribonucleoside-diphosphate reductase (ADP) | Reduced thioredoxin + ADP => Oxidized thioredoxin + H2O + dADP | cytosol | 1.17.4.1 | ((EKO11_1527 and EKO11_1526) and EKO11_1151) or ((EKO11_1527 and EKO11_1526) and EKO11_4576) | -
Deoxyadenylate kinase | ATP + dAMP <=> ADP + dADP | cytosol | 2.7.4.11, 2.7.4.13, 2.7.4.3 | EKO11_3373 | -
Nucleoside-diphosphate kinase (ATP:dADP) | ATP + dADP <=> dATP + ADP | cytosol | 2.7.4.6 | EKO11_3373 or EKO11_1215 | -
DATP amine hydrolysis (spontaneous) | H+ + H2O + dATP => dITP + Ammonium | cytosol | - | none (spontaneous) | -
Nucleoside-triphosphatase (dITP) | dITP + H2O => H+ + Phosphate + dIDP | cytosol | - | EKO11_3919 | -
Nucleoside triphosphate pyrophosphorylase (ditp) | H2O + dITP => Diphosphate + H+ + dIMP | cytosol | 3.6.1.-, 3.6.1.66 | EKO11_0774 | -
5'-nucleotidase (dIMP) | H2O + dIMP => Deoxyinosine + Phosphate | cytosol | - | EKO11_1474 or EKO11_1025 | -
Nucleoside triphosphate pyrophosphorylase (datp) | H2O + dATP => Diphosphate + H+ + dAMP | cytosol | 3.6.1.19, 3.6.1.9 | EKO11_0987 or EKO11_1903 | -
5'-nucleotidase (dAMP) | H2O + dAMP => Phosphate + Deoxyadenosine | cytosol | 3.1.3.5, 3.1.3.89 | EKO11_1474 or EKO11_1025 | -
Deoxyadenosine deaminase | Deoxyadenosine + H+ + H2O => Ammonium + Deoxyinosine | cytosol | 3.5.4.4 | EKO11_2153 | -
Ribonucleoside-diphosphate reductase (ADP) (glutaredoxin) | ADP + glutaredoxin (reduced) => H2O + glutaredoxin (oxidized) + dADP | cytosol | - | (EKO11_2769 and (EKO11_1096 and EKO11_1095)) or (EKO11_0110 and (EKO11_1096 and EKO11_1095)) or (EKO11_2120 and (EKO11_1096 and EKO11_1095)) or (EKO11_2987 and (EKO11_1096 and EKO11_1095)) | -
Ribonucleoside-diphosphate reductase (GDP) | GDP + Reduced thioredoxin => H2O + dGDP + Oxidized thioredoxin | cytosol | 1.17.4.1 | ((EKO11_1527 and EKO11_1526) and EKO11_4576) or ((EKO11_1527 and EKO11_1526) and EKO11_1151) | -
Deoxyguanylate kinase (dGMP:ATP) | dGMP + ATP <=> ADP + dGDP | cytosol | 2.7.4.12, 2.7.4.13, 2.7.4.8 | EKO11_0075 | -
Nucleoside-diphosphate kinase (ATP:dGDP) | dGDP + ATP <=> dGTP + ADP | cytosol | 2.7.4.6 | EKO11_3373 or EKO11_1215 | -
Nucleoside triphosphate pyrophosphorylase (dgtp) | dGTP + H2O => Diphosphate + H+ + dGMP | cytosol | 3.6.1.-, 3.6.1.19, 3.6.1.9 | EKO11_3815 or EKO11_0987 | -
5'-nucleotidase (dGMP) | dGMP + H2O => Deoxyguanosine + Phosphate | cytosol | 3.1.3.5, 3.1.3.89 | EKO11_1474 or EKO11_1025 | -
Nucleoside triphosphate tripolyhydrolase | dGTP + H2O => Inorganic triphosphate + Deoxyguanosine | cytosol | 3.1.5.1 | EKO11_3756 | -
Ribonucleoside-diphosphate reductase (GDP) (glutaredoxin) | GDP + glutaredoxin (reduced) => H2O + glutaredoxin (oxidized) + dGDP | cytosol | - | (EKO11_2987 and (EKO11_1096 and EKO11_1095)) or (EKO11_0110 and (EKO11_1096 and EKO11_1095)) or (EKO11_2769 and (EKO11_1096 and EKO11_1095)) or (EKO11_2120 and (EKO11_1096 and EKO11_1095)) | -
Ribonucleoside-diphosphate reductase (UDP) | UDP + Reduced thioredoxin => dUDP + H2O + Oxidized thioredoxin | cytosol | 1.17.4.1 | ((EKO11_1527 and EKO11_1526) and EKO11_4576) or ((EKO11_1527 and EKO11_1526) and EKO11_1151) | -
Ribonucleoside-diphosphate reductase (UDP) (glutaredoxin) | glutaredoxin (reduced) + UDP => dUDP + H2O + glutaredoxin (oxidized) | cytosol | - | (EKO11_2987 and (EKO11_1096 and EKO11_1095)) or (EKO11_2769 and (EKO11_1096 and EKO11_1095)) or (EKO11_0110 and (EKO11_1096 and EKO11_1095)) or (EKO11_2120 and (EKO11_1096 and EKO11_1095)) | -
Ribonucleoside-triphosphate reductase (ATP) (flavodoxin) | 2 Flavodoxin reduced + 2 H+ + ATP => H2O + dATP + 2 flavodoxin semi oxidized | cytosol | - | (EKO11_3193 and EKO11_4391 and EKO11_4073 and EKO11_4074) or (EKO11_0836 and EKO11_4391 and EKO11_4073 and EKO11_4074) or (EKO11_3193 and EKO11_4073) or (EKO11_0836 and EKO11_4073) | -
Ribonucleoside-triphosphate reductase (GTP) (flavodoxin) | GTP + 2 Flavodoxin reduced + 2 H+ => dGTP + H2O + 2 flavodoxin semi oxidized | cytosol | - | (EKO11_3193 and EKO11_4391 and EKO11_4073 and EKO11_4074) or (EKO11_0836 and EKO11_4391 and EKO11_4073 and EKO11_4074) or (EKO11_3193 and EKO11_4073) or (EKO11_0836 and EKO11_4073) | -

Genes: EKO11_4095, EKO11_2821, EKO11_2153, EKO11_0038, EKO11_3373, EKO11_4553, EKO11_0348, EKO11_0684, EKO11_3378, EKO11_1796, EKO11_3863, EKO11_0841, EKO11_3505, EKO11_1612, EKO11_1727, EKO11_2920, EKO11_1728, EKO11_0075, EKO11_2736, EKO11_1607, EKO11_1608, EKO11_2614, EKO11_3932, EKO11_3930, EKO11_0083, EKO11_1513, EKO11_3370, EKO11_0848, EKO11_3569, EKO11_3791, EKO11_0865, EKO11_0864, EKO11_0863, EKO11_3883, EKO11_2822, EKO11_2270, EKO11_1215, EKO11_3227, EKO11_1474, EKO11_1025, EKO11_3941, EKO11_3367, EKO11_4265, EKO11_3216, EKO11_4148, EKO11_3919, EKO11_2850, EKO11_3815, EKO11_0987, EKO11_0774, EKO11_2016, EKO11_1903, EKO11_3756, EKO11_2331, EKO11_2820, EKO11_4526, EKO11_2818, EKO11_2823, EKO11_1527, EKO11_1526, EKO11_1151, EKO11_4576, EKO11_2769, EKO11_1096, EKO11_1095, EKO11_0110, EKO11_2120, EKO11_2987, EKO11_3193, EKO11_4391, EKO11_4073, EKO11_4074, EKO11_0836, EKO11_0914, EKO11_3747, EKO11_1236, EKO11_2819, xapA